Model Exported from COBRA Toolbox (emilpaulitz/PCM): MetaCyc:starch biosynthesis
Organism: Arabidopsis thaliana
4 reactions and 15 genes.

reaction | equation | compartment | EC | gene rule | PMID
R02740: alpha-D-Glucose 6-phosphate ketol-isomerase | alpha-D-Glucose 6-phosphate ⇌ D-Fructose 6-phosphate | chloroplast | 5.3.1.9 | lcl_NC_062966.1_prot_XP_047961992.1_4663 | -
PGM_h: Phosphoglucomutase | beta-D-glucose 6-phosphate ⇌ Glucose 1-phosphate | chloroplast | 5.4.2.2 | LOC125214301 or lcl_NC_062967.1_prot_XP_047971213.1_5424 or lcl_NC_062967.1_prot_XP_047971214.1_5425 or lcl_NC_062967.1_prot_XP_047971386.1_8127 or lcl_NC_062967.1_prot_XP_047971387.1_8128 or lcl_NC_062968.1_prot_XP_047982514.1_937 or lcl_NC_062968.1_prot_XP_047982515.1_938 or lcl_NC_062968.1_prot_XP_047982516.1_939 | -
R08639: alpha-D-glucose 1,6-phosphomutase | 2 H+, proton + Glucose 1-phosphate ⇌ D-Glucose 6-phosphate | chloroplast | 5.4.2.2 | LOC125214301 or lcl_NC_062967.1_prot_XP_047971213.1_5424 or lcl_NC_062967.1_prot_XP_047971214.1_5425 | -
AGPase_h: G1P adenylyltransferase | Adenosine 5-triphosphate + H+, proton + Glucose 1-phosphate → Diphosphate, Pyrophosphate + ADP-Glucose | chloroplast | 2.7.7.27 | (APS2 and APL2) or (APS2 and APL4) or (APS2 and APL3) or (APS2 and APL1) or (APL2 and lcl_NC_062970.1_prot_XP_047950900.1_6253) or (APL4 and lcl_NC_062970.1_prot_XP_047950900.1_6253) or (APL3 and lcl_NC_062970.1_prot_XP_047950900.1_6253) or (APL1 and lcl_NC_062970.1_prot_XP_047950900.1_6253) | -